One subsystem of Generated by homology with MetaCyc database (JunGeng/Microbiota-D3), a genome-scale metabolic model of Pyramidobacter piscolens W5455: 3 reactions and 3 genes.

1. phosphatidate cytidylyltransferase;CTP:phosphatidate cytidyltransferase;CDP-diacylglycerol synthase, EC 2.7.7.41
   CTP + 1-acyl-2-hexadecenoyl-sn-glycero-3-phosphate + H+ -> CDP-DAG + diphosphate  (system)
   Genes: WP_009164841.1

2. CDP-diacylglycerol glycerol-3-phosphate 3-phosphatidyltransferase;phosphatidylglycerophosphate synthase;CDP-diacylglycerol--glycerol-3-phosphate 3-phosphatidyltransferase;phosphatidylglycerolphosphate synthase, EC 2.7.8.5
   CDP-DAG + sn-glycerol 3-phosphate -> CMP + 1-(3-sn-phosphatidyl)-sn-glycerol 3-phosphate + H+  (system)
   Genes: pgsA [WP_009165208.1]

3. undecaprenyl phosphate-N-acetyl-alpha-D-glucosamine transferase
   di-trans,octa-cis-undecaprenyl phosphate + UDP-N-acetyl-alpha-D-glucosamine -> N-acetyl-alpha-D-glucosaminyl-phospho-ditrans,octacis-undecaprenol + UDP  (system)
   Genes: WP_009164966.1

Subsystem: type I lipoteichoic acid biosynthesis (S. aureus)